Gut microbiome atlas model msp_0474: Thiamine metabolism
Organism: Dakarella massiliensis (metagenomic species pangenome msp_0474)
11 reactions.
The model file names no subsystems; reactions are grouped by the subsystem or pathway that their identifiers have in BiGG, VMH, KEGG or MetaCyc, so a group may be only a fragment of its pathway.

1. ATP:4-amino-5-hydroxymethyl-2-methylpyrimidine 5-phosphotransferase, EC 2.7.1.49
   ATP + Toxopyrimidine → ADP + 4-Amino-5-phosphomethyl-2-methylpyrimidine  (cytosol)

2. ATP:4-amino-2-methyl-5-phosphomethylpyrimidine phosphotransferase, EC 2.7.4.7
   ATP + 4-Amino-5-phosphomethyl-2-methylpyrimidine ⇌ ADP + 4-Amino-2-methyl-5-diphosphomethylpyrimidine  (cytosol)

3. 2-Methyl-4-amino-5-hydroxymethylpyrimidine-diphosphate:4-methyl-5-, EC 2.5.1.3
   H+ + 4-Methyl-5--2-phosphoethyl-thiazole + 4-Amino-2-methyl-5-diphosphomethylpyrimidine ⇌ PPi + Thiamine phosphate  (cytosol)

4. ATP:thiamin-phosphate phosphotransferase, EC 2.7.4.16
   ATP + Thiamine phosphate ⇌ ADP + TPP  (cytosol)

5. Thiamin diphosphate phosphohydrolase, EC 3.6.1.15
   H2O + TPP → Phosphate + H+ + Thiamine phosphate  (cytosol)

6. thiamin phosphatase, extracellular, EC 3.1.3.-, 3.1.3.2
   H2O + Thiamine phosphate → Phosphate + H+ + Thiamin  (cytosol)

7. ATP:thiamin pyrophosphotransferase, EC 2.7.6.2
   ATP + Thiamin → AMP + TPP  (cytosol)

8. ATP:thiamin pyrophosphotransferase, EC 2.7.4.15, 2.7.6.2
   ATP + TPP ⇌ ADP + Thiamin triphosphate  (cytosol)

9. ATP:4-methyl-5-(2-hydroxyethyl)-thiazole 2-phosphotransferase, EC 2.7.1.50
   ATP + 4-Methyl-5--2-hydroxyethyl-thiazole → ADP + 4-Methyl-5--2-phosphoethyl-thiazole  (cytosol)

10. 1-Deoxy-D-xylulose-5-phosphate pyruvate-lyase (carboxylating), EC 2.2.1.7
   Pyruvate + H+ + Glyceraldehyde3-phosphate → CO2 + 1-deoxy-D-xylulose5-phosphate  (cytosol)

11. L-cysteine:[ThiI] sulfurtransferase, EC 2.8.1.7
   L-Cysteine + C15811 ⇌ L-Alanine + C15812  (cytosol)